The Consensus Genome-Scale Metabolic Model of Yeast (SysBioChalmers/overflow): Histidine metabolism
Organism: Saccharomyces cerevisiae S288C
15 reactions and 10 genes.

1. ATP phosphoribosyltransferase (r_0225), EC 2.4.2.17
   0.829887 prot_P00498 + ATP + PRPP → 5-phosphoribosyl-ATP + diphosphate  (cytoplasm)
   Genes: HIS1
   KEGG R01071; MetaNetX MNXR96132

2. phosphoribosyl-ATP pyrophosphatase (r_0910), EC 1.1.1.23, 3.5.4.19, 3.6.1.31
   6.60177 prot_P00815 + 5-phosphoribosyl-ATP + H2O → 1-(5-phosphoribosyl)-5'-AMP + diphosphate + H+  (cytoplasm)
   Genes: HIS4
   KEGG R04035; MetaNetX MNXR103155

3. phosphoribosyl-AMP cyclohydrolase (r_0909), EC 1.1.1.23, 3.5.4.19, 3.6.1.31
   0.0085214 prot_P00815 + 1-(5-phosphoribosyl)-5'-AMP + H2O → 1-(5-phospho-D-ribosyl)-5-[(5-phospho-D-ribosylamino)methylideneamino]imidazole-4-carboxamide  (cytoplasm)
   Genes: HIS4
   Evidence: PMID 7049842
   KEGG R04037; MetaNetX MNXR103154

4. 1-(5-phosphoribosyl)-5-[(5-phosphoribosylamino)methylideneamino)imidazole-4-carboxamide isomerase (r_0007), EC 5.3.1.16
   0.256571 prot_P40545 + 1-(5-phospho-D-ribosyl)-5-[(5-phospho-D-ribosylamino)methylideneamino]imidazole-4-carboxamide → 5-[(5-phospho-1-deoxy-D-ribulos-1-ylamino)methylideneamino]-1-(5-phospho-D-ribosyl)imidazole-4-carboxamide  (cytoplasm)
   Genes: HIS6
   KEGG R04640; MetaNetX MNXR103169

5. Imidazole-glycerol-3-phosphate synthase (r_0563), EC 2.4.2.-, 4.1.3.-
   2.45845 prot_P33734 + 5-[(5-phospho-1-deoxy-D-ribulos-1-ylamino)methylideneamino]-1-(5-phospho-D-ribosyl)imidazole-4-carboxamide + L-glutamine → AICAR + D-erythro-1-(imidazol-4-yl)glycerol 3-phosphate + H+ + L-glutamate  (cytoplasm)
   Genes: HIS7
   KEGG R04558; MetaNetX MNXR100811

6. imidazoleglycerol-phosphate dehydratase (r_0564), EC 4.2.1.19
   0.00472877 prot_P06633 + D-erythro-1-(imidazol-4-yl)glycerol 3-phosphate → 3-(imidazol-4-yl)-2-oxopropyl dihydrogen phosphate + H2O  (cytoplasm)
   Genes: HIS3
   KEGG R03457; MetaNetX MNXR100813

7. histidinol-phosphate transaminase (r_0538), EC 2.6.1.9
   0.00382133 prot_P07172 + 3-(imidazol-4-yl)-2-oxopropyl dihydrogen phosphate + L-glutamate → 2-oxoglutarate + L-histidinol phosphate  (cytoplasm)
   Genes: HIS5
   KEGG R03243; MetaNetX MNXR95852

8. histidinol-phosphatase (r_0537), EC 3.1.3.15
   0.00500805 prot_P38635 + H2O + L-histidinol phosphate → L-histidinol + phosphate  (cytoplasm)
   Genes: HIS2
   KEGG R03013; MetaNetX MNXR100642

9. histidinol dehydrogenase (r_0536), EC 1.1.1.23, 3.5.4.19, 3.6.1.31
   0.696198 prot_P00815 + H2O + L-histidinol + 2 NAD → 3 H+ + L-histidine + 2 NADH  (cytoplasm)
   Genes: HIS4
   KEGG R01158; MetaNetX MNXR100587

10. hnRNP arginine N-methyltransferase (r_0541), EC 2.1.1.-
   306.991 prot_P38074 + L-histidine + S-adenosyl-L-methionine → H+ + N(pros)-methyl-L-histidine + S-adenosyl-L-homocysteine  (cytoplasm)
   Genes: HMT1
   Evidence: PMID 8647869
   KEGG R01159; MetaNetX MNXR141861
   Note: MetaNetX ID curated (PR #220)

11. S-adenosyl-L-methionine:carnosine N-methyltransferase (reversible) (r_4312_REV), EC 2.1.1.22
   162.026 prot_P53934 + H+ + S-adenosyl-L-homocysteine + anserine → S-adenosyl-L-methionine + carnosine  (cytoplasm)
   Genes: YNL092W
   KEGG R02144; MetaNetX MNXR107333
   Note: added after new annotation (PR #142)

12. S-adenosyl-L-methionine:carnosine N-methyltransferase (r_4312), EC 2.1.1.22
   162.026 prot_P53934 + S-adenosyl-L-methionine + carnosine → H+ + S-adenosyl-L-homocysteine + anserine  (cytoplasm)
   Genes: YNL092W
   KEGG R02144; MetaNetX MNXR107333
   Note: added after new annotation (PR #142)

13. raffinose invertase (r_4042)
   0.371998 prot_standard [cytoplasm] + H2O [extracellular] + raffinose [extracellular] → D-fructose [extracellular] + melibiose [extracellular]
   Evidence: PMID 4967422
   KEGG R02410; MetaNetX MNXR103420
   Note: model.S(612,2007) curated (PR #222)

14. Imidazole acetaldehyde:NAD+ oxidoreductase (r_4299), EC 1.2.1.3
   0.0694201 prot_Q04458 + H2O + NAD + Imidazole-4-acetaldehyde → 2 H+ + NADH + Imidazole-4-acetate  (cytoplasm)
   Genes: HFD1
   KEGG R04065; MetaNetX MNXR95745
   Note: added after new annotation (PR #142) | model.S(601,3660) curated (PR #222)

15. Imidazole acetaldehyde:NAD+ oxidoreductase (reversible) (r_4299_REV), EC 1.2.1.3
   0.0694201 prot_Q04458 + 2 H+ + NADH + Imidazole-4-acetate → H2O + NAD + Imidazole-4-acetaldehyde  (cytoplasm)
   Genes: HFD1
   KEGG R04065; MetaNetX MNXR95745
   Note: added after new annotation (PR #142) | model.S(601,3660) curated (PR #222)

Genes: HIS6, HIS1, HIS4, HIS2, HIS5, HMT1, HIS7, HIS3, HFD1, YNL092W